Nicotinate and nicotinamide metabolism in Lactobacillus gasseri
Subsystem of Lactobacillus gasseri JV-V03 (Tjmoutinho/Lactobacillus), a genome-scale metabolic model of Lactobacillus gasseri. It holds 8 reactions and 8 genes.
The model file names no subsystems; reactions are grouped by the subsystem or pathway that their identifiers have in BiGG, VMH, KEGG or MetaCyc, so a group may be only a fragment of its pathway.

reaction | equation | compartment | EC | gene rule | PMID
Nicotinamide amidohydrolase | H2O + Nicotinamide => NH3 + Niacin | cytosol | 3.5.1.19, 3.5.1.4 | 525326_._3_._peg_._1615 or 525326_._3_._peg_._771 | -
Nicotinate D-ribonucleotide:diphosphate phosphoribosyltransferase | PPi + Nicotinate ribonucleotide <=> PRPP + Niacin | cytosol | 2.4.2.11 | 525326_._3_._peg_._57 | -
Nicotinate-nucleotide:pyrophosphate phosphoribosyltransferase (carboxylating) | H+ + PRPP + Quinolinate => CO2 + PPi + Nicotinate ribonucleotide | cytosol | 2.4.2.19 | 525326_._3_._peg_._1373 | -
ATP:nicotinamide-nucleotide adenylyltransferase | ATP + Nicotinate ribonucleotide <=> PPi + Deamido-NAD | cytosol | 2.7.7.1, 2.7.7.18 | 525326_._3_._peg_._167 or 525326_._3_._peg_._167 | -
deamido-NAD+:ammonia ligase (AMP-forming) | ATP + NH3 + Deamido-NAD => NAD + PPi + AMP + 2 H+ | cytosol | 6.3.1.5, 6.3.5.1 | 525326_._3_._peg_._58 | -
ATP:N-ribosylnicotinamide 5'-phosphotransferase | ATP + N-Ribosylnicotinamide <=> ADP + H+ + Nicotinamide ribonucleotide | cytosol | 2.7.1.22 | 525326_._3_._peg_._856 | -
ATP:nicotinamide-nucleotide adenylyltransferase | ATP + Nicotinamide ribonucleotide <=> NAD + PPi | cytosol | 2.7.7.1, 2.7.7.18 | 525326_._3_._peg_._167 | -
ATP:NAD+ 2'-phosphotransferase | ATP + NAD <=> NADP + ADP + H+ | cytosol | 2.7.1.23 | 525326_._3_._peg_._218 | -

Genes: 525326_._3_._peg_._1373, 525326_._3_._peg_._1615, 525326_._3_._peg_._771, 525326_._3_._peg_._167, 525326_._3_._peg_._57, 525326_._3_._peg_._856, 525326_._3_._peg_._218, 525326_._3_._peg_._58